Degradation of aromatic compounds - Pungitius pungitius (ninespine stickleback)
KEGG pathway ppug01220
Organism: Pungitius pungitius (ninespine stickleback) (Eukaryotes > Animals > Fishes > other Teleostei)
Projected from a reference pathway through KEGG orthologs, so not all of it need apply to this organism.
Class: Pathway map

Reactions
  epsilon-Caprolactone => 6-Hydroxyhexanoic acid. epsilon-Caprolactone + H2O <=> 6-Hydroxyhexanoic acid (R03751, EC 3.1.1.17). Catalysed by gluconolactonase: rgn (119215390).
  6-Hydroxyhexanoic acid => Adipate semialdehyde. 6-Hydroxyhexanoic acid + NADP+ <=> Adipate semialdehyde + NADPH + H+ (R05231, EC 1.1.1.2). Catalysed by alcohol dehydrogenase (NADP+): akr1a1b (119216186), akr1a1a (119224491).
  1-Hydroxymethylnaphthalene => 1-Naphthaldehyde. 1-Hydroxymethylnaphthalene + NAD+ <=> 1-Naphthaldehyde + NADH + H+ (R06917, EC 1.1.1.1). Catalysed by S-(hydroxymethyl)glutathione dehydrogenase / alcohol dehydrogenase: 119210761, 119210763, 119227321, 119227322.
  (2-Naphthyl)methanol => 2-Naphthaldehyde. (2-Naphthyl)methanol + NAD+ <=> 2-Naphthaldehyde + NADH + H+ (R06927, EC 1.1.1.1). Catalysed by S-(hydroxymethyl)glutathione dehydrogenase / alcohol dehydrogenase: 119210761, 119210763, 119227321, 119227322.
